AGORA2 Staphylococcus aureus subsp aureus ECT R 2: Fatty acid oxidation
Organism: Staphylococcus aureus subsp aureus ECT R 2
9 reactions and 8 genes.

1. acetyl-CoA C-acyltransferase (butanoyl-CoA) (r), EC 2.3.1.16
   Acetyl-CoA + Butanoyl-CoA <=> 3-Oxohexanoyl-CoA + CoA  (cytosol)
   Genes: (ECTR2_RS01660 or ECTR2_RS02790 or ECTR2_RS01015) or (ECTR2_RS02790 or ECTR2_RS01660)

2. acetyl-CoA C-acyltransferase (hexanoyl-CoA) (r), EC 2.3.1.16
   Acetyl-CoA + Hexanoyl-CoA (n-C6:0CoA) <=> 3-Oxooctanoyl-CoA + CoA  (cytosol)
   Genes: ECTR2_RS01660 or ECTR2_RS02790 or ECTR2_RS01015

3. acetyl-CoA C-acyltransferase (octanoyl-CoA) (r), EC 2.3.1.16
   Acetyl-CoA + Octanoyl-CoA (n-C8:0CoA) <=> 3-Oxodecanoyl-CoA + CoA  (cytosol)
   Genes: ECTR2_RS01660 or ECTR2_RS01015 or ECTR2_RS02790

4. acetyl-CoA C-acyltransferase (decanoyl-CoA) (r), EC 2.3.1.16
   Acetyl-CoA + Decanoyl-CoA (n-C10:0CoA) <=> 3-Oxododecanoyl-CoA + CoA  (cytosol)
   Genes: ECTR2_RS01660 or ECTR2_RS02790 or ECTR2_RS01015

5. acetyl-CoA C-acyltransferase (dodecanoyl-CoA) (r), EC 2.3.1.16
   Acetyl-CoA + Dodecanoyl-CoA (n-C12:0CoA) <=> 3-Oxotetradecanoyl-CoA + CoA  (cytosol)
   Genes: ECTR2_RS01660 or ECTR2_RS01015 or ECTR2_RS02790

6. acetyl-CoA C-acyltransferase (tetradecanoyl-CoA) (r), EC 2.3.1.16
   Acetyl-CoA + Tetradecanoyl-CoA (n-C14:0CoA) <=> 3-oxopalmitoyl-CoA(4-) + CoA  (cytosol)
   Genes: ECTR2_RS01660 or ECTR2_RS02790 or ECTR2_RS01015

7. Acetyl Coenzyme A Carboxylase, EC 6.4.1.2
   Acetyl-CoA + ATP + Bicarbonate => ADP + H+ + Malonyl-CoA + phosphate  (cytosol)
   Genes: ECTR2_RS07730 or ECTR2_RS07735

8. Malonyl Coenzyme A-Acp Transacylase, EC 2.3.1.85
   acyl carrier protein + Malonyl-CoA <=> CoA + Malonyl-[acyl-carrier protein]  (cytosol)
   Genes: ECTR2_RS05735

9. Acetyl Coenzyme A Acp Transacylase, EC 2.3.1.38
   acyl carrier protein + Acetyl-CoA <=> Acetyl-ACP + CoA  (cytosol)
   Genes: ECTR2_RS04445 and ECTR2_RS04440

Genes: ECTR2_RS01660, ECTR2_RS02790, ECTR2_RS01015, ECTR2_RS07730, ECTR2_RS07735, ECTR2_RS04445, ECTR2_RS04440, ECTR2_RS05735